One subsystem of GCF_964251365.1 (pascalaldo/bigg_models_data), a genome-scale metabolic model of an organism or community that the file does not name: 3 reactions.
The model file names no subsystems; reactions are grouped by the subsystem or pathway that their identifiers have in BiGG, VMH, KEGG or MetaCyc, so a group may be only a fragment of its pathway.

1. Cellulose synthase  UDP forming
   H2O [cytosol] + 4 UDPglucose [cytosol] -> Cellulose (n=4 repeating units) [periplasm] + 4 H+ [cytosol] + 4 UDP [cytosol]

2. Endo 1 4 D glucanase cellolose
   Cellulose (n=4 repeating units) + H2O -> 2 Cellobiose  (periplasm)

3. Beta glucosidase  periplasmic
   Cellobiose + H2O -> 2 D-Glucose  (periplasm)

Subsystem: Cell Envelope Biosynthesis, Cellulose Metabolism